One subsystem of ecModel (SysBioChalmers/EnzymeConstrained_humanModels), a genome-scale metabolic model of Homo sapiens: 90 reactions and 24 genes.

1. (arm)
   ATP + deoxyribose → pmet_HMR_8074  (cytosol)
   Genes: BABAM2 or RBKS

2. (No1)
   2.8345e-05 prot_Q9NXR7 [extracellular] + pmet_HMR_8074 [cytosol] → 2-deoxy-D-ribose-5-phosphate [cytosol] + ADP [cytosol] + H+ [cytosol]
   Genes: BABAM2

3. (No1)
   2-deoxy-D-ribose-5-phosphate [cytosol] + 0.0034014 prot_Q9Y315 [extracellular] → acetaldehyde [cytosol] + GAP [cytosol]
   Genes: DERA

4. (reversible) (No1)
   acetaldehyde [cytosol] + GAP [cytosol] + 0.0034014 prot_Q9Y315 [extracellular] → 2-deoxy-D-ribose-5-phosphate [cytosol]
   Genes: DERA

5. (reversible) (arm)
   2-deoxy-D-ribose-5-phosphate → pmet_HMR_4710_REV  (cytosol)
   Genes: PGM2 or ST20

6. (reversible) (No1)
   1.6751e-07 prot_Q96G03 [extracellular] + pmet_HMR_4710_REV [cytosol] → 2-deoxy-D-ribose-1-phosphate [cytosol]
   Genes: PGM2

7. (arm)
   2-deoxy-D-ribose-1-phosphate → pmet_HMR_4710  (cytosol)
   Genes: PGM2 or ST20

8. (No1)
   1.6751e-07 prot_Q96G03 [extracellular] + pmet_HMR_4710 [cytosol] → 2-deoxy-D-ribose-5-phosphate [cytosol]
   Genes: PGM2

9. (No2)
   pmet_HMR_4710 [cytosol] + 1.6751e-07 prot_Q9HBF5 [extracellular] → 2-deoxy-D-ribose-5-phosphate [cytosol]
   Genes: ST20

10. (reversible) (No2)
   1.6751e-07 prot_Q9HBF5 [extracellular] + pmet_HMR_4710_REV [cytosol] → 2-deoxy-D-ribose-1-phosphate [cytosol]
   Genes: ST20

11. (No1)
   GAP [cytosol] + sedoheptulose-7-phosphate [cytosol] + 1.443e-05 prot_P37837 [extracellular] → erythrose-4-phosphate [cytosol] + fructose-6-phosphate [cytosol]
   Genes: TALDO1

12. (No1)
   D-xylulose-5-phosphate [cytosol] + erythrose-4-phosphate [cytosol] + 1.1933e-05 prot_P29401 [extracellular] → fructose-6-phosphate [cytosol] + GAP [cytosol]
   Genes: TKT

13. (reversible) (No1)
   fructose-6-phosphate [cytosol] + GAP [cytosol] + 1.1933e-05 prot_P29401 [extracellular] → D-xylulose-5-phosphate [cytosol] + erythrose-4-phosphate [cytosol]
   Genes: TKT

14. (No1)
   D-xylulose-5-phosphate [cytosol] + 3.9124e-08 prot_Q96AT9 [extracellular] → ribulose-5-phosphate [cytosol]
   Genes: RPE

15. Ribulose 5-Phosphate 3-Epimerase (No1)
   2 ribulose-5-phosphate [cytosol] + 3.9124e-08 prot_Q96AT9 [extracellular] → 2 D-xylulose-5-phosphate [cytosol]
   Genes: RPE

16. (No1)
   D-xylulose-5-phosphate [cytosol] + ribose-5-phosphate [cytosol] + 1.1933e-05 prot_P29401 [extracellular] → GAP [cytosol] + sedoheptulose-7-phosphate [cytosol]
   Genes: TKT

17. (reversible) (No1)
   GAP [cytosol] + sedoheptulose-7-phosphate [cytosol] + 1.1933e-05 prot_P29401 [extracellular] → D-xylulose-5-phosphate [cytosol] + ribose-5-phosphate [cytosol]
   Genes: TKT

18. Ribulose 5-Phosphate 3-Epimerase (reversible) (No1)
   2 D-xylulose-5-phosphate [cytosol] + 3.9124e-08 prot_Q96AT9 [extracellular] → 2 ribulose-5-phosphate [cytosol]
   Genes: RPE

19. (reversible) (No1)
   ribulose-5-phosphate [cytosol] + 8.0749e-08 prot_P49247 [extracellular] → ribose-5-phosphate [cytosol]
   Genes: RPIA

20. (arm)
   ATP + ribose-5-phosphate → pmet_HMR_4052  (cytosol)
   Genes: PRPS2 or PRPS1

21. (No1)
   pmet_HMR_4052 [cytosol] + 0.00042088 prot_P11908 [extracellular] → AMP [cytosol] + H+ [cytosol] + PRPP [cytosol]
   Genes: PRPS2

22. (No2)
   pmet_HMR_4052 [cytosol] + 0.00042088 prot_P60891 [extracellular] → AMP [cytosol] + H+ [cytosol] + PRPP [cytosol]
   Genes: PRPS1

23. (arm)
   ADP + H+ + ribose-5-phosphate → pmet_HMR_4350  (cytosol)
   Genes: BABAM2 or RBKS

24. (No1)
   pmet_HMR_4350 [cytosol] + 2.6709e-05 prot_Q9NXR7 [extracellular] → ATP [cytosol] + ribose [cytosol]
   Genes: BABAM2

25. (arm)
   H+ + NADH + ribose → pmet_HMR_4841  (cytosol)
   Genes: ALDH3B1 or ALDH3A1 or ALDH1A3

26. (No1)
   5.2411e-06 prot_P43353 [extracellular] + pmet_HMR_4841 [cytosol] → NAD+ [cytosol] + ribitol [cytosol]
   Genes: ALDH3B1

27. (reversible) (arm)
   NAD+ + ribitol → pmet_HMR_4841_REV  (cytosol)
   Genes: ALDH3B1 or ALDH3A1 or ALDH1A3

28. (reversible) (No1)
   6.132e-06 prot_P43353 [extracellular] + pmet_HMR_4841_REV [cytosol] → H+ [cytosol] + NADH [cytosol] + ribose [cytosol]
   Genes: ALDH3B1

29. (reversible) (arm)
   ATP + ribose → pmet_HMR_4350_REV  (cytosol)
   Genes: BABAM2 or RBKS

30. (reversible) (No1)
   2.8345e-05 prot_Q9NXR7 [extracellular] + pmet_HMR_4350_REV [cytosol] → ADP [cytosol] + H+ [cytosol] + ribose-5-phosphate [cytosol]
   Genes: BABAM2

31. (No1)
   ribose-5-phosphate [cytosol] + 8.0749e-08 prot_P49247 [extracellular] → ribulose-5-phosphate [cytosol]
   Genes: RPIA

32. (reversible) (No1)
   ribulose-5-phosphate [cytosol] + 3.9124e-08 prot_Q96AT9 [extracellular] → D-xylulose-5-phosphate [cytosol]
   Genes: RPE

33. (reversible) (arm)
   ribose-5-phosphate → pmet_HMR_4354_REV  (cytosol)
   Genes: PGM1 or PGM2

34. (reversible) (No1)
   1.6751e-07 prot_P36871 [extracellular] + pmet_HMR_4354_REV [cytosol] → ribose-1-phosphate [cytosol]
   Genes: PGM1

35. (arm)
   ribose-1-phosphate → pmet_HMR_4354  (cytosol)
   Genes: PGM1 or PGM2

36. (No1)
   1.6751e-07 prot_P36871 [extracellular] + pmet_HMR_4354 [cytosol] → ribose-5-phosphate [cytosol]
   Genes: PGM1

37. (No2)
   1.6751e-07 prot_Q96G03 [extracellular] + pmet_HMR_4354 [cytosol] → ribose-5-phosphate [cytosol]
   Genes: PGM2

38. (reversible) (No2)
   1.6751e-07 prot_Q96G03 [extracellular] + pmet_HMR_4354_REV [cytosol] → ribose-1-phosphate [cytosol]
   Genes: PGM2

39. (reversible) (No2)
   2.8345e-05 prot_Q9H477 [extracellular] + pmet_HMR_4350_REV [cytosol] → ADP [cytosol] + H+ [cytosol] + ribose-5-phosphate [cytosol]
   Genes: RBKS

40. (reversible) (No2)
   6.132e-06 prot_P30838 [extracellular] + pmet_HMR_4841_REV [cytosol] → H+ [cytosol] + NADH [cytosol] + ribose [cytosol]
   Genes: ALDH3A1

41. (reversible) (No3)
   6.132e-06 prot_P47895 [extracellular] + pmet_HMR_4841_REV [cytosol] → H+ [cytosol] + NADH [cytosol] + ribose [cytosol]
   Genes: ALDH1A3

42. (No2)
   5.2411e-06 prot_P30838 [extracellular] + pmet_HMR_4841 [cytosol] → NAD+ [cytosol] + ribitol [cytosol]
   Genes: ALDH3A1

43. (No3)
   5.2411e-06 prot_P47895 [extracellular] + pmet_HMR_4841 [cytosol] → NAD+ [cytosol] + ribitol [cytosol]
   Genes: ALDH1A3

44. (No2)
   pmet_HMR_4350 [cytosol] + 2.6709e-05 prot_Q9H477 [extracellular] → ATP [cytosol] + ribose [cytosol]
   Genes: RBKS

45. (reversible) (arm)
   ATP + sedoheptulose-7-phosphate → pmet_HMR_4567_REV  (cytosol)
   Genes: PFKP or PFKL or PFKM

46. (reversible) (No1)
   7.7809e-07 prot_Q01813 [extracellular] + pmet_HMR_4567_REV [cytosol] → ADP [cytosol] + H+ [cytosol] + sedoheptulose-1,7-bisphosphate [cytosol]
   Genes: PFKP

47. (arm)
   ADP + H+ + sedoheptulose-1,7-bisphosphate → pmet_HMR_4567  (cytosol)
   Genes: PFKP or PFKL or PFKM

48. (No1)
   7.7809e-07 prot_Q01813 [extracellular] + pmet_HMR_4567 [cytosol] → ATP [cytosol] + sedoheptulose-7-phosphate [cytosol]
   Genes: PFKP

49. (reversible) (arm)
   sedoheptulose-7-phosphate + UTP → pmet_HMR_4568_REV  (cytosol)
   Genes: PFKP or PFKL or PFKM

50. (reversible) (No1)
   7.7809e-07 prot_Q01813 [extracellular] + pmet_HMR_4568_REV [cytosol] → H+ [cytosol] + sedoheptulose-1,7-bisphosphate [cytosol] + UDP [cytosol]
   Genes: PFKP

51. (arm)
   H+ + sedoheptulose-1,7-bisphosphate + UDP → pmet_HMR_4568  (cytosol)
   Genes: PFKP or PFKL or PFKM

52. (No1)
   7.7809e-07 prot_Q01813 [extracellular] + pmet_HMR_4568 [cytosol] → sedoheptulose-7-phosphate [cytosol] + UTP [cytosol]
   Genes: PFKP

53. (No2)
   7.7809e-07 prot_P17858 [extracellular] + pmet_HMR_4568 [cytosol] → sedoheptulose-7-phosphate [cytosol] + UTP [cytosol]
   Genes: PFKL

54. (No3)
   7.7809e-07 prot_P08237 [extracellular] + pmet_HMR_4568 [cytosol] → sedoheptulose-7-phosphate [cytosol] + UTP [cytosol]
   Genes: PFKM

55. (reversible) (No2)
   7.7809e-07 prot_P17858 [extracellular] + pmet_HMR_4568_REV [cytosol] → H+ [cytosol] + sedoheptulose-1,7-bisphosphate [cytosol] + UDP [cytosol]
   Genes: PFKL

56. (reversible) (No3)
   7.7809e-07 prot_P08237 [extracellular] + pmet_HMR_4568_REV [cytosol] → H+ [cytosol] + sedoheptulose-1,7-bisphosphate [cytosol] + UDP [cytosol]
   Genes: PFKM

57. (No2)
   7.7809e-07 prot_P17858 [extracellular] + pmet_HMR_4567 [cytosol] → ATP [cytosol] + sedoheptulose-7-phosphate [cytosol]
   Genes: PFKL

58. (No3)
   7.7809e-07 prot_P08237 [extracellular] + pmet_HMR_4567 [cytosol] → ATP [cytosol] + sedoheptulose-7-phosphate [cytosol]
   Genes: PFKM

59. (reversible) (No2)
   7.7809e-07 prot_P17858 [extracellular] + pmet_HMR_4567_REV [cytosol] → ADP [cytosol] + H+ [cytosol] + sedoheptulose-1,7-bisphosphate [cytosol]
   Genes: PFKL

60. (reversible) (No3)
   7.7809e-07 prot_P08237 [extracellular] + pmet_HMR_4567_REV [cytosol] → ADP [cytosol] + H+ [cytosol] + sedoheptulose-1,7-bisphosphate [cytosol]
   Genes: PFKM

61. (reversible) (No1)
   erythrose-4-phosphate [cytosol] + fructose-6-phosphate [cytosol] + 1.443e-05 prot_P37837 [extracellular] → GAP [cytosol] + sedoheptulose-7-phosphate [cytosol]
   Genes: TALDO1

62. (No2)
   2.8345e-05 prot_Q9H477 [extracellular] + pmet_HMR_8074 [cytosol] → 2-deoxy-D-ribose-5-phosphate [cytosol] + ADP [cytosol] + H+ [cytosol]
   Genes: RBKS

63. (No1)
   glucose-6-phosphate [endoplasmic reticulum] + NADP+ [endoplasmic reticulum] + 1.1067e-06 prot_P11413 [extracellular] → glucono-1,5-lactone-6-phosphate [endoplasmic reticulum] + H+ [endoplasmic reticulum] + NADPH [endoplasmic reticulum]
   Genes: G6PD

64. (arm)
   glucono-1,5-lactone-6-phosphate + H2O → pmet_HMR_4623  (endoplasmic reticulum)
   Genes: H6PD or PGLS

65. (No1)
   pmet_HMR_4623 [endoplasmic reticulum] + 1.8181e-07 prot_O95479 [extracellular] → 6-phospho-D-gluconate [endoplasmic reticulum] + H+ [endoplasmic reticulum]
   Genes: H6PD

66. (No1)
   6-phospho-D-gluconate [endoplasmic reticulum] + NADP+ [endoplasmic reticulum] + 3.8052e-06 prot_P52209 [extracellular] → CO2 [endoplasmic reticulum] + NADPH [endoplasmic reticulum] + ribulose-5-phosphate [endoplasmic reticulum]
   Genes: PGD

67. (reversible) (No1)
   ribulose-5-phosphate [endoplasmic reticulum] + 8.0749e-08 prot_P49247 [extracellular] → ribose-5-phosphate [endoplasmic reticulum]
   Genes: RPIA

68. (No1)
   ribose-5-phosphate [endoplasmic reticulum] + 8.0749e-08 prot_P49247 [extracellular] → ribulose-5-phosphate [endoplasmic reticulum]
   Genes: RPIA

69. (No2)
   pmet_HMR_4623 [endoplasmic reticulum] + 1.8181e-07 prot_O95336 [extracellular] → 6-phospho-D-gluconate [endoplasmic reticulum] + H+ [endoplasmic reticulum]
   Genes: PGLS

70. (arm)
   glucono-1,5-lactone-6-phosphate + H+ + NADH → pmet_HMR_8653  (endoplasmic reticulum)
   Genes: H6PD or PGLS

71. (No1)
   1.8181e-07 prot_O95479 [extracellular] + pmet_HMR_8653 [endoplasmic reticulum] → glucose-6-phosphate [endoplasmic reticulum] + NAD+ [endoplasmic reticulum]
   Genes: H6PD

72. (reversible) (arm)
   glucose-6-phosphate + NAD+ → pmet_HMR_8653_REV  (endoplasmic reticulum)
   Genes: H6PD or PGLS

73. (reversible) (No1)
   5.3316e-10 prot_O95479 [extracellular] + pmet_HMR_8653_REV [endoplasmic reticulum] → glucono-1,5-lactone-6-phosphate [endoplasmic reticulum] + H+ [endoplasmic reticulum] + NADH [endoplasmic reticulum]
   Genes: H6PD

74. (reversible) (No2)
   1.8181e-07 prot_O95336 [extracellular] + pmet_HMR_8653_REV [endoplasmic reticulum] → glucono-1,5-lactone-6-phosphate [endoplasmic reticulum] + H+ [endoplasmic reticulum] + NADH [endoplasmic reticulum]
   Genes: PGLS

75. (No2)
   1.8181e-07 prot_O95336 [extracellular] + pmet_HMR_8653 [endoplasmic reticulum] → glucose-6-phosphate [endoplasmic reticulum] + NAD+ [endoplasmic reticulum]
   Genes: PGLS

76. (No1)
   glucono-1,5-lactone-6-phosphate [cytosol] + H+ [cytosol] + NADPH [cytosol] + 4.8648e-07 prot_P11413 [extracellular] → glucose-6-phosphate [cytosol] + NADP+ [cytosol]
   Genes: G6PD

77. Glucose 6-Phosphate Dehydrogenase (No1)
   3 glucose-6-phosphate [cytosol] + 3 NADP+ [cytosol] + 3.3201e-06 prot_P11413 [extracellular] → 3 glucono-1,5-lactone-6-phosphate [cytosol] + 3 H+ [cytosol] + 3 NADPH [cytosol]
   Genes: G6PD

78. (arm)
   glucono-1,5-lactone-6-phosphate + H2O → pmet_HMR_4625  (cytosol)
   Genes: H6PD or PGLS

79. (No1)
   1.8181e-07 prot_O95479 [extracellular] + pmet_HMR_4625 [cytosol] → 6-phospho-D-gluconate [cytosol] + H+ [cytosol]
   Genes: H6PD

80. (No1)
   6-phospho-D-gluconate [cytosol] + NADP+ [cytosol] + 3.8052e-06 prot_P52209 [extracellular] → CO2 [cytosol] + NADPH [cytosol] + ribulose-5-phosphate [cytosol]
   Genes: PGD

81. (arm)
   6-phospho-D-gluconate + ADP + H+ → pmet_HMR_4476  (cytosol)
   Genes: SAT1 or SAT2

82. (No1)
   pmet_HMR_4476 [cytosol] + 4.9383e-06 prot_P21673 [extracellular] → ATP [cytosol] + D-gluconic acid [cytosol]
   Genes: SAT1

83. (reversible) (arm)
   ATP + D-gluconic acid → pmet_HMR_4476_REV  (cytosol)
   Genes: SAT1 or SAT2

84. (reversible) (No1)
   4.9383e-06 prot_P21673 [extracellular] + pmet_HMR_4476_REV [cytosol] → 6-phospho-D-gluconate [cytosol] + ADP [cytosol] + H+ [cytosol]
   Genes: SAT1

85. Phosphogluconate Dehydrogenase (No1)
   3 6-phospho-D-gluconate [cytosol] + 3 NADP+ [cytosol] + 1.1416e-05 prot_P52209 [extracellular] → 3 CO2 [cytosol] + 3 NADPH [cytosol] + 3 ribulose-5-phosphate [cytosol]
   Genes: PGD

86. (reversible) (No2)
   4.9383e-06 prot_Q96F10 [extracellular] + pmet_HMR_4476_REV [cytosol] → 6-phospho-D-gluconate [cytosol] + ADP [cytosol] + H+ [cytosol]
   Genes: SAT2

87. (No2)
   pmet_HMR_4476 [cytosol] + 4.9383e-06 prot_Q96F10 [extracellular] → ATP [cytosol] + D-gluconic acid [cytosol]
   Genes: SAT2

88. (No2)
   1.8181e-07 prot_O95336 [extracellular] + pmet_HMR_4625 [cytosol] → 6-phospho-D-gluconate [cytosol] + H+ [cytosol]
   Genes: PGLS

89. 6-Phosphogluconolactonase (No1)
   3 glucono-1,5-lactone-6-phosphate [cytosol] + 3 H2O [cytosol] + 1.8181e-07 prot_O95336 [extracellular] → 3 6-phospho-D-gluconate [cytosol] + 3 H+ [cytosol]
   Genes: PGLS

90. (reversible) (No1)
   glucose-6-phosphate [cytosol] + NADP+ [cytosol] + 1.1067e-06 prot_P11413 [extracellular] → glucono-1,5-lactone-6-phosphate [cytosol] + H+ [cytosol] + NADPH [cytosol]
   Genes: G6PD

Genes: PRPS2, PRPS1, G6PD, BABAM2, RBKS, RPIA, PGM1, PGM2, DERA, TKT, PGD, SAT1, SAT2, RPE, TALDO1, PFKP, PFKL, PFKM, H6PD, PGLS, ST20, ALDH3B1, ALDH3A1, ALDH1A3

Subsystem: Pentose phosphate pathway